# Nitrogen metabolism - Pantoea ananatis AJ13355
KEGG pathway paj00910
Organism: Pantoea ananatis AJ13355 (Prokaryotes > Bacteria > Enterobacteria > Pantoea)
Genes are placed on KEGG's reference pathway by orthology. The organism may not use every step.
Class: Metabolism > Energy metabolism

The biological process of the nitrogen cycle is a complex interplay among different microorganisms catalyzing different reactions, where nitrogen is found in various oxidation states ranging from +5 in nitrate to -3 in ammonia. The core nitrogen cycle involves four reduction pathways and two oxidation pathways. Nitrogen fixation is the process of reducing atmospheric molecular nitrogen to ammonia, a biologically useful reduced form incorporated into amino acids and other vital compounds. The ability of fixing atmospheric nitrogen by the nitrogenase enzyme complex is present in restricted prokaryotes (diazotrophs). The other reduction pathways are assimilatory nitrate reduction and dissimilatory nitrate reduction both for conversion to ammonia, and denitrification. Denitrification is a respiration in which nitrate or nitrite is reduced as a terminal electron acceptor under low oxygen or anoxic conditions, producing gaseous nitrogen compounds (N2, NO and N2O) to the atmosphere. The two oxidation pathways are nitrification and anaerobic ammonium oxidation (anammox). Nitrification is the oxidation of ammonia (NH3) with oxygen into nitrite followed by the oxidation of nitrite into nitrate. The first step is performed by ammonia-oxidizing microorganisms (e.g., Nitrosomonas and Nitrosococcus) and the second step by nitrite-oxidizing microorganisms (e.g., Nitrobacter). Anammox is a biochemical process of oxidizing ammonium (NH4+) into dinitrogen gas (N2) using nitrite as an electron acceptor. It occurs in the anammoxosome, a membrane bound compartment inside the cytoplasm, of anammox bacteria (e.g., Planctomycetes).

[Assimilatory nitrate reduction, nitrate => ammonia (module M00531, complete in this genome)]
1) Nitrate <=> Nitrite. Nitrite + Acceptor + H2O <=> Nitrate + Reduced acceptor (R00798, EC 1.7.99.-). Catalysed by assimilatory nitrate reductase catalytic subunit: nasA (PAJ_1013).
2) Nitrite => Ammonia. Ammonia + 3 NAD+ + 2 H2O <=> Nitrite + 3 NADH + 3 H+ (R00787, EC 1.7.1.4). Catalysed by nitrite reductase [NAD(P)H]: nasB (PAJ_1012). Alternatively: Ammonia + 3 NADP+ + 2 H2O <=> Nitrite + 3 NADPH + 3 H+ (R00789, EC 1.7.1.4). Catalysed by nitrite reductase [NAD(P)H]: nasB.

[Further reactions]
Ammonia => L-Glutamine. ATP + L-Glutamate + Ammonia <=> ADP + Orthophosphate + L-Glutamine (R00253, EC 6.3.1.2). Catalysed by glutamine synthetase: glnA (PAJ_3152).
L-Glutamate <=> Ammonia. L-Glutamate + NAD+ + H2O <=> 2-Oxoglutarate + Ammonia + NADH + H+ (R00243, EC 1.4.1.3). Catalysed by glutamate dehydrogenase (NAD(P)+): gdhA (PAJ_p0043).
L-Glutamate <=> Ammonia. L-Glutamate + NADP+ + H2O <=> 2-Oxoglutarate + Ammonia + NADPH + H+ (R00248, EC 1.4.1.13, 1.4.1.3). Catalysed by glutamate dehydrogenase (NAD(P)+): gdhA; glutamate synthase (NADPH) large chain: gltA (PAJ_3566).
L-Glutamine => L-Glutamate. 2 L-Glutamate + NADP+ <=> L-Glutamine + 2-Oxoglutarate + NADPH + H+ (R00114, EC 1.4.1.13). Catalysed by glutamate synthase (NADPH) large chain: gltA.
CO2 => HCO3-. HCO3- + H+ <=> CO2 + H2O (R10092, EC 4.2.1.1). Catalysed by carbonic anhydrase: can (PAJ_0109), cynT (PAJ_0623), can (PAJ_2678).

[Other genes on the map]
nrtA (PAJ_1009): nitrate transport protein NrtA [K15576]
nrtB (PAJ_1010): nitrate transport permease protein NrtB [K15577]
nasD (PAJ_1011): nitrate transport protein NasD [K15578; EC 7.3.2.4]

[Compounds on the reference map, across all species]
Oxygen; CO2; Ammonia; L-Glutamate; Formate; L-Glutamine; Nitrite; Carbamoyl phosphate; Hydroxylamine; Nitrate; HCO3-; Formamide; Nitric oxide; Nitrogen; Nitrile; Nitrous oxide; Cyanate; Carbamate; Hydrazine; Nitroalkane

[Modules complete in this genome]
Assimilatory nitrate reduction, nitrate => ammonia (M00531)

[Related pathways]
Arginine biosynthesis; Alanine, aspartate and glutamate metabolism; Cyanoamino acid metabolism; Glyoxylate and dicarboxylate metabolism; Methane metabolism; Other carbon fixation pathways
